Reactions with no subsystem in Erwinia amylovora CFBP1430 (part 3 of 4)
Subsystem of Erwinia_amylovora_CFBP1430_SEED_model (roschlec/phdproject), a genome-scale metabolic model of Erwinia amylovora CFBP1430. It holds 494 reactions and 593 genes.

237. Phosphatidylserine syntase (n-C18:1) (rxn09211_c0), EC 2.7.8.8
   L-Serine + CDP-1,2-dioctadec-11-enoylglycerol => CMP + 2 H+ + phosphatidylserine dioctadec-11-enoyl  (cytosol_0)
   Genes: fig|665029.12.peg.6467 or fig|665029.12.peg.2713

238. Phosphatidylserine decarboxylase (n-C18:1) (rxn09203_c0), EC 4.1.1.65
   2 H+ + phosphatidylserine dioctadec-11-enoyl <=> CO2 + phosphatidylethanolamine dioctadec-11-enoyl  (cytosol_0)
   Genes: fig|665029.12.peg.3147 or fig|665029.12.peg.6901

239. Phosphatidylglycerol synthase (n-C14:1) (rxn09110_c0), EC 2.7.8.5
   Glycerol-3-phosphate + CDP-1,2-ditetradec-7-enoylglycerol <=> CMP + Phosphatidylglycerophosphate ditetradec-7-enoyl  (cytosol_0)
   Genes: fig|665029.12.peg.5160 or fig|665029.12.peg.1406

240. phosphatidylglycerol phosphate phosphatase (n-C14:1) (rxn09103_c0), EC 3.1.3.27
   H2O + Phosphatidylglycerophosphate ditetradec-7-enoyl => Phosphate + H+ + Phosphatidylglycerol ditetradec-7-enoyl  (cytosol_0)
   Genes: (fig|665029.12.peg.4711 or fig|665029.12.peg.957) or (fig|665029.12.peg.5643 or fig|665029.12.peg.1889)

241. Phospholipase A2 (phosphatidylglycerol, n-C14:1) (periplasm) (rxn09160_c0), EC 3.1.1.4
   H2O + Phosphatidylglycerol ditetradec-7-enoyl => H+ + tetradecenoate + 1-Acyl-sn-glycero-3-phosphoglycerol tetradec-7-enoyl  (cytosol_0)
   Genes: fig|665029.12.peg.3952 or fig|665029.12.peg.198

242. Phospholipase A1 (phosphatidylglycerol, n-C14:1) (periplasm) (rxn09139_c0), EC 3.1.1.32
   H2O + Phosphatidylglycerol ditetradec-7-enoyl => H+ + tetradecenoate + 2-Acyl-sn-glycero-3-phosphoglycerol tetradec-7-enoyl  (cytosol_0)
   Genes: fig|665029.12.peg.198 or fig|665029.12.peg.3952

243. Lysophospholipase L2 (2-acylglycerophosphoglycerol, n-C14:1) (rxn08847_c0), EC 3.1.1.5
   H2O + 2-Acyl-sn-glycero-3-phosphoglycerol tetradec-7-enoyl => H+ + Glycerophosphoglycerol + tetradecenoate  (cytosol_0)
   Genes: fig|665029.12.peg.3955 or fig|665029.12.peg.201

244. glycerol-3-phosphate acyltransferase (C14:1) (rxn08548_c0), EC 2.3.1.15
   2 H+ + Glycerol-3-phosphate + Tetradecenoyl-ACP => ACP + 1-tetradec-7-enoyl-sn-glycerol 3-phosphate  (cytosol_0)
   Genes: (fig|665029.12.peg.7065 or fig|665029.12.peg.3311) or ((fig|665029.12.peg.4176 or fig|665029.12.peg.422) and (fig|665029.12.peg.5213 or fig|665029.12.peg.1459))

245. Lysophospholipase L1 (2-acylglycerophosphotidate, n-C14:1) (periplasm) (rxn08798_c0), EC 3.1.1.5
   H2O + 1-tetradec-7-enoyl-sn-glycerol 3-phosphate => 2 H+ + Glycerol-3-phosphate + tetradecenoate  (cytosol_0)
   Genes: fig|665029.12.peg.3955 or fig|665029.12.peg.201

246. glycerol 3 phosphate acyl coa acyltransferase 16 0 (rxn10202_c0), EC 2.3.1.15
   H+ + Glycerol-3-phosphate + Palmitoyl-CoA => CoA + 1-hexadecanoyl-sn-glycerol 3-phosphate  (cytosol_0)
   Genes: (fig|665029.12.peg.3311 or fig|665029.12.peg.7065) or ((fig|665029.12.peg.422 or fig|665029.12.peg.4176) and (fig|665029.12.peg.5213 or fig|665029.12.peg.1459))

247. 1-hexadecanoyl-sn-glycerol 3-phosphate O-acyltransferase (n-C16:0) (rxn08086_c0), EC 2.3.1.51
   H+ + Palmitoyl-ACP + 1-hexadecanoyl-sn-glycerol 3-phosphate => ACP + 1,2-dihexadecanoyl-sn-glycerol 3-phosphate  (cytosol_0)
   Genes: fig|665029.12.peg.4215 or fig|665029.12.peg.461

248. diacylglycerol kinase (n-C16:0) (rxn08297_c0), EC 2.7.1.107
   ATP + 1,2-Diacyl-sn-glycerol dihexadecanoyl <=> ADP + 1,2-dihexadecanoyl-sn-glycerol 3-phosphate  (cytosol_0)
   Genes: fig|665029.12.peg.3310 or fig|665029.12.peg.7064

249. CDP-diacylglycerol synthetase (n-C16:0) (rxn08309_c0), EC 2.7.7.41
   CTP + 1,2-dihexadecanoyl-sn-glycerol 3-phosphate <=> PPi + H+ + CDP-1,2-dihexadecanoylglycerol  (cytosol_0)
   Genes: fig|665029.12.peg.2742 or fig|665029.12.peg.6496

250. CDP-Diacylglycerol pyrophostatase (n-C16:0) (rxn08202_c0), EC 3.6.1.26
   H2O + CDP-1,2-dihexadecanoylglycerol => CMP + H+ + 1,2-dihexadecanoyl-sn-glycerol 3-phosphate  (cytosol_0)
   Genes: fig|665029.12.peg.3865 or fig|665029.12.peg.111

251. Phosphatidylserine syntase (n-C16:0) (rxn09208_c0), EC 2.7.8.8
   L-Serine + CDP-1,2-dihexadecanoylglycerol => CMP + 2 H+ + phosphatidylserine dihexadecanoyl  (cytosol_0)
   Genes: fig|665029.12.peg.6467 or fig|665029.12.peg.2713

252. Phosphatidylserine decarboxylase (n-C16:0) (rxn09200_c0), EC 4.1.1.65
   2 H+ + phosphatidylserine dihexadecanoyl <=> CO2 + phosphatidylethanolamine dihexadecanoyl  (cytosol_0)
   Genes: fig|665029.12.peg.3147 or fig|665029.12.peg.6901

253. palmitoyl-1-acylglycerol-3-phosphate O-acyltransferase (rxn10211_c0), EC 2.3.1.51
   Palmitoyl-CoA + 1-hexadecanoyl-sn-glycerol 3-phosphate => CoA + 1,2-dihexadecanoyl-sn-glycerol 3-phosphate  (cytosol_0)
   Genes: fig|665029.12.peg.4215 or fig|665029.12.peg.461

254. Phosphatidylglycerol synthase (n-C14:0) (rxn09109_c0), EC 2.7.8.5
   Glycerol-3-phosphate + CDP-1,2-ditetradecanoylglycerol <=> CMP + Phosphatidylglycerophosphate ditetradecanoyl  (cytosol_0)
   Genes: fig|665029.12.peg.5160 or fig|665029.12.peg.1406

255. phosphatidylglycerol phosphate phosphatase (n-C14:0) (rxn09102_c0), EC 3.1.3.27
   H2O + Phosphatidylglycerophosphate ditetradecanoyl => Phosphate + H+ + Phosphatidylglycerol ditetradecanoyl  (cytosol_0)
   Genes: (fig|665029.12.peg.957 or fig|665029.12.peg.4711) or (fig|665029.12.peg.1889 or fig|665029.12.peg.5643)

256. glycerol-3-phosphate acyltransferase (C16:1) (rxn08550_c0), EC 2.3.1.15
   2 H+ + Glycerol-3-phosphate + Hexadecenoyl-ACP => ACP + 1-hexadec-9-enoyl-sn-glycerol 3-phosphate  (cytosol_0)
   Genes: (fig|665029.12.peg.3311 or fig|665029.12.peg.7065) or ((fig|665029.12.peg.5213 or fig|665029.12.peg.1459) and (fig|665029.12.peg.4176 or fig|665029.12.peg.422))

257. 1-hexadec-7-enoyl-sn-glycerol 3-phosphate O-acyltransferase (n-C16:1) (rxn08087_c0), EC 2.3.1.51
   H+ + Hexadecenoyl-ACP + 1-hexadec-9-enoyl-sn-glycerol 3-phosphate => ACP + 1,2-dihexadec-9-enoyl-sn-glycerol 3-phosphate  (cytosol_0)
   Genes: fig|665029.12.peg.461 or fig|665029.12.peg.4215

258. CDP-diacylglycerol synthetase (n-C16:1) (rxn08310_c0), EC 2.7.7.41
   CTP + 1,2-dihexadec-9-enoyl-sn-glycerol 3-phosphate <=> PPi + H+ + CDP-1,2-dihexadec-9-enoylglycerol  (cytosol_0)
   Genes: fig|665029.12.peg.2742 or fig|665029.12.peg.6496

259. Phosphatidylserine syntase (n-C16:1) (rxn09209_c0), EC 2.7.8.8
   L-Serine + CDP-1,2-dihexadec-9-enoylglycerol => CMP + 2 H+ + phosphatidylserine dihexadec-9-enoyl  (cytosol_0)
   Genes: fig|665029.12.peg.2713 or fig|665029.12.peg.6467

260. Phosphatidylserine decarboxylase (n-C16:1) (rxn09201_c0), EC 4.1.1.65
   2 H+ + phosphatidylserine dihexadec-9-enoyl <=> CO2 + phosphatidylethanolamine dihexadec-9enoyl  (cytosol_0)
   Genes: fig|665029.12.peg.6901 or fig|665029.12.peg.3147

261. CDP-Diacylglycerol pyrophostatase (n-C16:1) (rxn08203_c0), EC 3.6.1.26
   H2O + CDP-1,2-dihexadec-9-enoylglycerol => CMP + H+ + 1,2-dihexadec-9-enoyl-sn-glycerol 3-phosphate  (cytosol_0)
   Genes: fig|665029.12.peg.111 or fig|665029.12.peg.3865

262. diacylglycerol kinase (n-C16:1) (rxn08298_c0), EC 2.7.1.107
   ATP + 1,2-Diacyl-sn-glycerol dihexadec-9-enoyl <=> ADP + 1,2-dihexadec-9-enoyl-sn-glycerol 3-phosphate  (cytosol_0)
   Genes: fig|665029.12.peg.7064 or fig|665029.12.peg.3310

263. Phosphatidylglycerol synthase (n-C16:1) (rxn09112_c0), EC 2.7.8.5
   Glycerol-3-phosphate + CDP-1,2-dihexadec-9-enoylglycerol <=> CMP + Phosphatidylglycerophosphate dihexadec-9-enoyl  (cytosol_0)
   Genes: fig|665029.12.peg.5160 or fig|665029.12.peg.1406

264. phosphatidylglycerol phosphate phosphatase (n-C16:1) (rxn09105_c0), EC 3.1.3.27
   H2O + Phosphatidylglycerophosphate dihexadec-9-enoyl => Phosphate + H+ + Phosphatidylglycerol dihexadec-9-enoyl  (cytosol_0)
   Genes: (fig|665029.12.peg.957 or fig|665029.12.peg.4711) or (fig|665029.12.peg.1889 or fig|665029.12.peg.5643)

265. glycerol-3-phosphate acyltransferase (C16:0) (rxn08549_c0), EC 2.3.1.15
   2 H+ + Glycerol-3-phosphate + Palmitoyl-ACP => ACP + 1-hexadecanoyl-sn-glycerol 3-phosphate  (cytosol_0)
   Genes: (fig|665029.12.peg.3311 or fig|665029.12.peg.7065) or ((fig|665029.12.peg.422 or fig|665029.12.peg.4176) and (fig|665029.12.peg.5213 or fig|665029.12.peg.1459))

266. Lysophospholipase L1 (2-acylglycerophosphotidate, n-C14:0) (periplasm) (rxn08797_c0), EC 3.1.1.5
   H2O + 1-tetradecanoyl-sn-glycerol 3-phosphate <=> H+ + Glycerol-3-phosphate + Myristic acid  (cytosol_0)
   Genes: fig|665029.12.peg.3955 or fig|665029.12.peg.201

267. Phosphatidylglycerol synthase (n-C12:0) (rxn09108_c0), EC 2.7.8.5
   Glycerol-3-phosphate + CDP-1,2-didodecanoylglycerol <=> CMP + Phosphatidylglycerophosphate didodecanoyl  (cytosol_0)
   Genes: fig|665029.12.peg.5160 or fig|665029.12.peg.1406

268. phosphatidylglycerol phosphate phosphatase (n-C14:0) (rxn09101_c0), EC 3.1.3.27
   H2O + Phosphatidylglycerophosphate didodecanoyl => Phosphate + H+ + Phosphatidylglycerol didodecanoyl  (cytosol_0)
   Genes: (fig|665029.12.peg.4711 or fig|665029.12.peg.957) or (fig|665029.12.peg.1889 or fig|665029.12.peg.5643)

269. Phospholipase A2 (phosphatidylethanolamine, n-C14:0) (periplasm) (rxn09152_c0), EC 3.1.1.4
   H2O + phosphatidylethanolamine ditetradecanoyl <=> H+ + Myristic acid + 1-Acyl-sn-glycero-3-phosphoethanolamine tetradecanoyl  (cytosol_0)
   Genes: fig|665029.12.peg.3952 or fig|665029.12.peg.198

270. Phospholipase A1 (phosphatidylethanolamine, n-C14:0) (periplasm) (rxn09131_c0), EC 3.1.1.32
   H2O + phosphatidylethanolamine ditetradecanoyl <=> H+ + Myristic acid + 2-Acyl-sn-glycero-3-phosphoethanolamine tetradecanoyl  (cytosol_0)
   Genes: fig|665029.12.peg.198 or fig|665029.12.peg.3952

271. Phospholipase A2 (phosphatidate, n-C14:0) (periplasm) (rxn09145_c0), EC 3.1.1.4
   H2O + 1,2-ditetradecanoyl-sn-glycerol 3-phosphate <=> 2 H+ + Myristic acid + 1-tetradecanoyl-sn-glycerol 3-phosphate  (cytosol_0)
   Genes: fig|665029.12.peg.3952 or fig|665029.12.peg.198

272. 1-tetradec-7-enoyl-sn-glycerol 3-phosphate O-acyltransferase (n-C14:1) (rxn08085_c0), EC 2.3.1.51
   H+ + Tetradecenoyl-ACP + 1-tetradec-7-enoyl-sn-glycerol 3-phosphate => ACP + 1,2-ditetradec-7-enoyl-sn-glycerol 3-phosphate  (cytosol_0)
   Genes: fig|665029.12.peg.461 or fig|665029.12.peg.4215

273. diacylglycerol kinase (n-C14:1) (rxn08296_c0), EC 2.7.1.107
   ATP + 1,2-Diacyl-sn-glycerol ditetradec-7-enoyl <=> ADP + 1,2-ditetradec-7-enoyl-sn-glycerol 3-phosphate  (cytosol_0)
   Genes: fig|665029.12.peg.3310 or fig|665029.12.peg.7064

274. CDP-diacylglycerol synthetase (n-C14:1) (rxn08308_c0), EC 2.7.7.41
   CTP + 1,2-ditetradec-7-enoyl-sn-glycerol 3-phosphate <=> PPi + H+ + CDP-1,2-ditetradec-7-enoylglycerol  (cytosol_0)
   Genes: fig|665029.12.peg.2742 or fig|665029.12.peg.6496

275. CDP-Diacylglycerol pyrophostatase (n-C14:1) (rxn08201_c0), EC 3.6.1.26
   H2O + CDP-1,2-ditetradec-7-enoylglycerol => CMP + H+ + 1,2-ditetradec-7-enoyl-sn-glycerol 3-phosphate  (cytosol_0)
   Genes: fig|665029.12.peg.3865 or fig|665029.12.peg.111

276. Phospholipase A2 (phosphatidate, n-C14:1) (periplasm) (rxn09146_c0), EC 3.1.1.4
   H2O + 1,2-ditetradec-7-enoyl-sn-glycerol 3-phosphate => H+ + tetradecenoate + 1-tetradec-7-enoyl-sn-glycerol 3-phosphate  (cytosol_0)
   Genes: fig|665029.12.peg.3952 or fig|665029.12.peg.198

277. Phospholipase A1 (phosphatidate, n-C14:1) (periplasm) (rxn09125_c0), EC 3.1.1.32
   H2O + 1,2-ditetradec-7-enoyl-sn-glycerol 3-phosphate => H+ + tetradecenoate + 2-tetradec-7-enoyl-sn-glycerol 3-phosphate  (cytosol_0)
   Genes: fig|665029.12.peg.3952 or fig|665029.12.peg.198

278. Lysophospholipase L2 (2-acylglycerophosphotidate, n-C14:1) (rxn08819_c0), EC 3.1.1.5
   H2O + 2-tetradec-7-enoyl-sn-glycerol 3-phosphate => 2 H+ + Glycerol-3-phosphate + tetradecenoate  (cytosol_0)
   Genes: fig|665029.12.peg.3955 or fig|665029.12.peg.201

279. Phosphatidylserine syntase (n-C14:1) (rxn09207_c0), EC 2.7.8.8
   L-Serine + CDP-1,2-ditetradec-7-enoylglycerol => CMP + 2 H+ + phosphatidylserine ditetradec-7-enoyl  (cytosol_0)
   Genes: fig|665029.12.peg.2713 or fig|665029.12.peg.6467

280. Phosphatidylserine decarboxylase (n-C14:1) (rxn09199_c0), EC 4.1.1.65
   2 H+ + phosphatidylserine ditetradec-7-enoyl <=> CO2 + phosphatidylethanolamine ditetradec-7-enoyl  (cytosol_0)
   Genes: fig|665029.12.peg.6901 or fig|665029.12.peg.3147

281. Phospholipase A2 (phosphatidylethanolamine, n-C14:1) (periplasm) (rxn09153_c0), EC 3.1.1.4
   H2O + phosphatidylethanolamine ditetradec-7-enoyl => H+ + tetradecenoate + 1-Acyl-sn-glycero-3-phosphoethanolamine tetradec-7-enoyl  (cytosol_0)
   Genes: fig|665029.12.peg.198 or fig|665029.12.peg.3952

282. Phospholipase A1 (phosphatidylethanolamine, n-C14:1) (periplasm) (rxn09132_c0), EC 3.1.1.32
   H2O + phosphatidylethanolamine ditetradec-7-enoyl => H+ + tetradecenoate + 2-Acyl-sn-glycero-3-phosphoethanolamine tetradec-7-enoyl  (cytosol_0)
   Genes: fig|665029.12.peg.3952 or fig|665029.12.peg.198

283. Lysophospholipase L2 (2-acylglycerophosphoethanolamine, n-C14:1) (rxn08840_c0), EC 3.1.1.5
   H2O + 2-Acyl-sn-glycero-3-phosphoethanolamine tetradec-7-enoyl => H+ + Glycerophosphoethanolamine + tetradecenoate  (cytosol_0)
   Genes: fig|665029.12.peg.201 or fig|665029.12.peg.3955

284. CDP-diacylglycerol synthetase (n-C14:0) (rxn08307_c0), EC 2.7.7.41
   CTP + 1,2-ditetradecanoyl-sn-glycerol 3-phosphate <=> PPi + H+ + CDP-1,2-ditetradecanoylglycerol  (cytosol_0)
   Genes: fig|665029.12.peg.2742 or fig|665029.12.peg.6496

285. Phosphatidylserine syntase (n-C14:0) (rxn09206_c0), EC 2.7.8.8
   L-Serine + CDP-1,2-ditetradecanoylglycerol => CMP + 2 H+ + phosphatidylserine ditetradecanoyl  (cytosol_0)
   Genes: fig|665029.12.peg.6467 or fig|665029.12.peg.2713

286. Phosphatidylserine decarboxylase (n-C14:0) (rxn09198_c0), EC 4.1.1.65
   2 H+ + phosphatidylserine ditetradecanoyl <=> CO2 + phosphatidylethanolamine ditetradecanoyl  (cytosol_0)
   Genes: fig|665029.12.peg.6901 or fig|665029.12.peg.3147

287. CDP-Diacylglycerol pyrophostatase (n-C14:0) (rxn08200_c0), EC 3.6.1.26
   H2O + CDP-1,2-ditetradecanoylglycerol => CMP + H+ + 1,2-ditetradecanoyl-sn-glycerol 3-phosphate  (cytosol_0)
   Genes: fig|665029.12.peg.111 or fig|665029.12.peg.3865

288. diacylglycerol kinase (n-C14:0) (rxn08295_c0), EC 2.7.1.107
   ATP + 1,2-Diacyl-sn-glycerol ditetradecanoyl <=> ADP + 1,2-ditetradecanoyl-sn-glycerol 3-phosphate  (cytosol_0)
   Genes: fig|665029.12.peg.3310 or fig|665029.12.peg.7064

289. fatty-acid--CoA ligase (octadecenoate) (rxn09448_c0)
   ATP + CoA + octadecenoate => PPi + AMP + Octadecenoyl-CoA  (cytosol_0)
   Genes: fig|665029.12.peg.5742 or fig|665029.12.peg.1988 or fig|665029.12.peg.2816

290. CDP-Diacylglycerol pyrophostatase (n-C12:0) (rxn08199_c0), EC 3.6.1.26
   H2O + CDP-1,2-didodecanoylglycerol => CMP + H+ + 1,2-didodecanoyl-sn-glycerol 3-phosphate  (cytosol_0)
   Genes: fig|665029.12.peg.3865 or fig|665029.12.peg.111

291. diacylglycerol kinase (n-C12:0) (rxn08294_c0), EC 2.7.1.107
   ATP + 1,2-Diacyl-sn-glycerol didodecanoyl <=> ADP + 1,2-didodecanoyl-sn-glycerol 3-phosphate  (cytosol_0)
   Genes: fig|665029.12.peg.7064 or fig|665029.12.peg.3310

292. 7-methyl-octanoyl-ACP:malonyl-[acyl-carrier-protein] C-acyltransferase (decarboxylating) (rxn05392_c0), EC 2.3.1.0
   Malonyl-acyl-carrierprotein- + 7-methyl-octanoyl-ACP => CO2 + ACP + 9-methyl-3-oxo-decanoyl-ACP  (cytosol_0)
   Genes: (fig|665029.12.peg.5219 or fig|665029.12.peg.1465) and (fig|665029.12.peg.1460 or fig|665029.12.peg.5214)

293. 9-methyl-3-oxo-decanoyl-ACP:NADP+ oxidoreductase (rxn05393_c0), EC 1.1.1.0
   NADPH + H+ + 9-methyl-3-oxo-decanoyl-ACP <=> NADP + 9-methyl-3-hydroxy-decanoyl-ACP  (cytosol_0)
   Genes: fig|665029.12.peg.5587 or fig|665029.12.peg.6576 or fig|665029.12.peg.1462 or fig|665029.12.peg.2822 or fig|665029.12.peg.1833 or fig|665029.12.peg.5216

294. 9-methyl-3-hydroxy-decanoyl-ACP hydro-lyase (rxn05394_c0), EC 4.2.1.0
   9-methyl-3-hydroxy-decanoyl-ACP => 9-methyl-trans-dec-2-enoyl-ACP + H2O  (cytosol_0)
   Genes: unknown gene

295. 9-methyl-trans-dec-2-enoyl-ACP:NAD+ oxidoreductase (A-specific) (rxn05441_c0), EC 1.3.1.0
   H+ + 9-methyl-trans-dec-2-enoyl-ACP + NADH => NAD + 9-methyl-decanoyl-ACP  (cytosol_0)
   Genes: unknown gene

296. 9-methyl-decanoyl-ACP:malonyl-[acyl-carrier-protein] C-acyltransferase (decarboxylating) (rxn05396_c0), EC 2.3.1.0
   Malonyl-acyl-carrierprotein- + 9-methyl-decanoyl-ACP => CO2 + ACP + 11-methyl-3-oxo-dodecanoyl-ACP  (cytosol_0)
   Genes: (fig|665029.12.peg.5214 or fig|665029.12.peg.1460) and (fig|665029.12.peg.1465 or fig|665029.12.peg.5219)

297. 11-methyl-3-oxo-dodecanoyl-ACP:NADP+ oxidoreductase (rxn05397_c0), EC 1.1.1.0
   NADPH + H+ + 11-methyl-3-oxo-dodecanoyl-ACP <=> NADP + 11-methyl-3-hydroxy-dodecanoyl-ACP  (cytosol_0)
   Genes: fig|665029.12.peg.2822 or fig|665029.12.peg.1462 or fig|665029.12.peg.1833 or fig|665029.12.peg.6576 or fig|665029.12.peg.5587 or fig|665029.12.peg.5216

298. 11-methyl-3-hydroxy-dodecanoyl-ACP hydro-lyase (rxn05398_c0), EC 4.2.1.0
   11-methyl-3-hydroxy-dodecanoyl-ACP => 11-methyl-trans-dodec-2-enoyl-ACP + H2O  (cytosol_0)
   Genes: unknown gene

299. 11-methyl-trans-dodec-2-enoyl-ACP:NAD+ oxidoreductase (A-specific) (rxn05442_c0), EC 1.3.1.0
   NADH + 11-methyl-trans-dodec-2-enoyl-ACP + H+ => NAD + 11-methyl-dodecanoyl-ACP  (cytosol_0)
   Genes: unknown gene

300. 11-methyl-dodecanoyl-ACP:malonyl-[acyl-carrier-protein] C-acyltransferase (decarboxylating) (rxn05400_c0), EC 2.3.1.0
   Malonyl-acyl-carrierprotein- + 11-methyl-dodecanoyl-ACP => CO2 + ACP + 13-methyl-3-oxo-tetra-decanoyl-ACP  (cytosol_0)
   Genes: (fig|665029.12.peg.5219 or fig|665029.12.peg.1465) and (fig|665029.12.peg.5214 or fig|665029.12.peg.1460)

301. 13-methyl-3-oxo-tetra-decanoyl-ACP:NADP+ oxidoreductase (rxn05401_c0), EC 1.1.1.0
   NADPH + H+ + 13-methyl-3-oxo-tetra-decanoyl-ACP <=> NADP + 13-methyl-3-hydroxy-tetra-decanoyl-ACP  (cytosol_0)
   Genes: fig|665029.12.peg.5216 or fig|665029.12.peg.5587 or fig|665029.12.peg.6576 or fig|665029.12.peg.2822 or fig|665029.12.peg.1833 or fig|665029.12.peg.1462

302. 13-methyl-3-hydroxy-tetra-decanoyl-ACP hydro-lyase (rxn05402_c0), EC 4.2.1.0
   13-methyl-3-hydroxy-tetra-decanoyl-ACP => H2O + 13-methyl-trans-tetra-dec-2-enoyl-ACP  (cytosol_0)
   Genes: unknown gene

303. 13-methyl-trans-tetra-dec-2-enoyl-ACP:NAD+ oxidoreductase (A-specific) (rxn05443_c0), EC 1.3.1.0
   13-methyl-trans-tetra-dec-2-enoyl-ACP + H+ + NADH => 13-methyl-tetra-decanoyl-ACP + NAD  (cytosol_0)
   Genes: unknown gene

304. 13-methyl-tetra-decanoyl-ACP:malonyl-[acyl-carrier-protein] C-acyltransferase (decarboxylating) (rxn05404_c0), EC 2.3.1.0
   Malonyl-acyl-carrierprotein- + 13-methyl-tetra-decanoyl-ACP => CO2 + ACP + 15-methyl-3-oxo-hexa-decanoyl-ACP  (cytosol_0)
   Genes: (fig|665029.12.peg.1460 or fig|665029.12.peg.5214) and (fig|665029.12.peg.5219 or fig|665029.12.peg.1465)

305. 15-methyl-3-oxo-hexa-decanoyl-ACP:NADP+ oxidoreductase (rxn05405_c0), EC 1.1.1.0
   NADPH + H+ + 15-methyl-3-oxo-hexa-decanoyl-ACP <=> NADP + 15-methyl-3-hydroxy-hexa-decanoyl-ACP  (cytosol_0)
   Genes: fig|665029.12.peg.5216 or fig|665029.12.peg.5587 or fig|665029.12.peg.6576 or fig|665029.12.peg.2822 or fig|665029.12.peg.1833 or fig|665029.12.peg.1462

306. 15-methyl-3-hydroxy-hexa-decanoyl-ACP hydro-lyase (rxn05406_c0), EC 4.2.1.0
   15-methyl-3-hydroxy-hexa-decanoyl-ACP => 15-methyl-trans-hexa-dec-2-enoyl-ACP + H2O  (cytosol_0)
   Genes: unknown gene

307. 15-methyl-trans-hexa-dec-2-enoyl-ACP:NAD+ oxidoreductase (A-specific) (rxn05444_c0), EC 1.3.1.0
   H+ + 15-methyl-trans-hexa-dec-2-enoyl-ACP + NADH => 15-methyl-hexa-decanoyl-ACP + NAD  (cytosol_0)
   Genes: unknown gene

308. 6-methyl-octanoyl-ACP:malonyl-[acyl-carrier-protein] C-acyltransferase (decarboxylating) (rxn05367_c0), EC 2.3.1.0
   Malonyl-acyl-carrierprotein- + 6-methyl-octanoyl-ACP => CO2 + ACP + 8-methyl-3-oxo-decanoyl-ACP  (cytosol_0)
   Genes: (fig|665029.12.peg.5214 or fig|665029.12.peg.1460) and (fig|665029.12.peg.5219 or fig|665029.12.peg.1465)

309. 8-methyl-3-oxo-decanoyl-ACP:NADP+ oxidoreductase (rxn05368_c0), EC 1.1.1.0
   NADPH + H+ + 8-methyl-3-oxo-decanoyl-ACP <=> NADP + 8-methyl-3-hydroxy-decanoyl-ACP  (cytosol_0)
   Genes: fig|665029.12.peg.5216 or fig|665029.12.peg.1833 or fig|665029.12.peg.2822 or fig|665029.12.peg.1462 or fig|665029.12.peg.5587 or fig|665029.12.peg.6576

310. 8-methyl-3-hydroxy-decanoyl-ACP hydro-lyase (rxn05369_c0), EC 4.2.1.0
   8-methyl-3-hydroxy-decanoyl-ACP => 8-methyl-trans-dec-2-enoyl-ACP + H2O  (cytosol_0)
   Genes: unknown gene

311. 8-methyl-trans-dec-2-enoyl-ACP:NAD+ oxidoreductase (A-specific) (rxn05435_c0), EC 1.3.1.0
   8-methyl-trans-dec-2-enoyl-ACP + NADH + H+ => NAD + 8-methyl-decanoyl-ACP  (cytosol_0)
   Genes: unknown gene

312. 8-methyl-decanoyl-ACP:malonyl-[acyl-carrier-protein] C-acyltransferase (decarboxylating) (rxn05371_c0), EC 2.3.1.0
   Malonyl-acyl-carrierprotein- + 8-methyl-decanoyl-ACP => CO2 + ACP + 10-methyl-3-oxo-dodecanoyl-ACP  (cytosol_0)
   Genes: (fig|665029.12.peg.5219 or fig|665029.12.peg.1465) and (fig|665029.12.peg.1460 or fig|665029.12.peg.5214)

313. 10-methyl-3-oxo-dodecanoyl-ACP:NADP+ oxidoreductase (rxn05372_c0), EC 1.1.1.0
   NADPH + H+ + 10-methyl-3-oxo-dodecanoyl-ACP <=> NADP + 10-methyl-3-hydroxy-dodecanoyl-ACP  (cytosol_0)
   Genes: fig|665029.12.peg.1833 or fig|665029.12.peg.2822 or fig|665029.12.peg.1462 or fig|665029.12.peg.6576 or fig|665029.12.peg.5587 or fig|665029.12.peg.5216

314. 10-methyl-3-hydroxy-dodecanoyl-ACP hydro-lyase (rxn05373_c0), EC 4.2.1.0
   10-methyl-3-hydroxy-dodecanoyl-ACP => 10-methyl-trans-dodec-2-enoyl-ACP + H2O  (cytosol_0)
   Genes: unknown gene

315. 10-methyl-trans-dodec-2-enoyl-ACP:NAD+ oxidoreductase (A-specific) (rxn05436_c0), EC 1.3.1.0
   10-methyl-trans-dodec-2-enoyl-ACP + NADH + H+ => 10-methyl-dodecanoyl-ACP + NAD  (cytosol_0)
   Genes: unknown gene

316. 10-methyl-dodecanoyl-ACP:malonyl-[acyl-carrier-protein] C-acyltransferase (decarboxylating) (rxn05375_c0), EC 2.3.1.0
   Malonyl-acyl-carrierprotein- + 10-methyl-dodecanoyl-ACP => CO2 + ACP + 12-methyl-3-oxo-tetra-decanoyl-ACP  (cytosol_0)
   Genes: (fig|665029.12.peg.5219 or fig|665029.12.peg.1465) and (fig|665029.12.peg.5214 or fig|665029.12.peg.1460)

317. 12-methyl-3-oxo-tetra-decanoyl-ACP:NADP+ oxidoreductase (rxn05376_c0), EC 1.1.1.0
   NADPH + H+ + 12-methyl-3-oxo-tetra-decanoyl-ACP <=> NADP + 12-methyl-3-hydroxy-tetra-decanoyl-ACP  (cytosol_0)
   Genes: fig|665029.12.peg.5587 or fig|665029.12.peg.6576 or fig|665029.12.peg.1833 or fig|665029.12.peg.2822 or fig|665029.12.peg.1462 or fig|665029.12.peg.5216

318. 12-methyl-3-hydroxy-tetra-decanoyl-ACP hydro-lyase (rxn05377_c0), EC 4.2.1.0
   12-methyl-3-hydroxy-tetra-decanoyl-ACP => 12-methyl-trans-tetra-dec-2-enoyl-ACP + H2O  (cytosol_0)
   Genes: unknown gene

319. 12-methyl-trans-tetra-dec-2-enoyl-ACP:NAD+ oxidoreductase (A-specific) (rxn05437_c0), EC 1.3.1.0
   12-methyl-trans-tetra-dec-2-enoyl-ACP + H+ + NADH => 12-methyl-tetra-decanoyl-ACP + NAD  (cytosol_0)
   Genes: unknown gene

320. 12-methyl-tetra-decanoyl-ACP:malonyl-[acyl-carrier-protein] C-acyltransferase (decarboxylating) (rxn05379_c0), EC 2.3.1.0
   Malonyl-acyl-carrierprotein- + 12-methyl-tetra-decanoyl-ACP => CO2 + ACP + 14-methyl-3-oxo-hexa-decanoyl-ACP  (cytosol_0)
   Genes: (fig|665029.12.peg.5219 or fig|665029.12.peg.1465) and (fig|665029.12.peg.5214 or fig|665029.12.peg.1460)

321. 14-methyl-3-oxo-hexa-decanoyl-ACP:NADP+ oxidoreductase (rxn05380_c0), EC 1.1.1.0
   NADPH + H+ + 14-methyl-3-oxo-hexa-decanoyl-ACP <=> NADP + 14-methyl-3-hydroxy-hexa-decanoyl-ACP  (cytosol_0)
   Genes: fig|665029.12.peg.5587 or fig|665029.12.peg.6576 or fig|665029.12.peg.1833 or fig|665029.12.peg.2822 or fig|665029.12.peg.1462 or fig|665029.12.peg.5216

322. 14-methyl-3-hydroxy-hexa-decanoyl-ACP hydro-lyase (rxn05381_c0), EC 4.2.1.0
   14-methyl-3-hydroxy-hexa-decanoyl-ACP => 14-methyl-trans-hexa-dec-2-enoyl-ACP + H2O  (cytosol_0)
   Genes: unknown gene

323. 14-methyl-trans-hexa-dec-2-enoyl-ACP:NAD+ oxidoreductase (A-specific) (rxn05438_c0), EC 1.3.1.0
   H+ + 14-methyl-trans-hexa-dec-2-enoyl-ACP + NADH => 14-methyl-hexa-decanoyl-ACP + NAD  (cytosol_0)
   Genes: unknown gene

324. 4-methyl-pentanoyl-ACP:malonyl-[acyl-carrier-protein] C-acyltransferase (decarboxylating) (rxn05413_c0), EC 2.3.1.0
   Malonyl-acyl-carrierprotein- + 4-methyl-pentanoyl-ACP => CO2 + ACP + 6-methyl-3-oxo-heptanoyl-ACP  (cytosol_0)
   Genes: (fig|665029.12.peg.5219 or fig|665029.12.peg.1465) and (fig|665029.12.peg.1460 or fig|665029.12.peg.5214)

325. 6-methyl-3-oxo-heptanoyl-ACP:NADP+ oxidoreductase (rxn05414_c0), EC 1.1.1.0
   NADPH + H+ + 6-methyl-3-oxo-heptanoyl-ACP <=> NADP + 6-methyl-3-hydroxy-heptanoyl-ACP  (cytosol_0)
   Genes: fig|665029.12.peg.5216 or fig|665029.12.peg.5587 or fig|665029.12.peg.6576 or fig|665029.12.peg.1462 or fig|665029.12.peg.2822 or fig|665029.12.peg.1833

326. 6-methyl-heptanoyl-ACP:malonyl-[acyl-carrier-protein] C-acyltransferase (decarboxylating) (rxn05417_c0), EC 2.3.1.0
   Malonyl-acyl-carrierprotein- + 6-methyl-heptanoyl-ACP => CO2 + ACP + 8-methyl-3-oxo-nonanoyl-ACP  (cytosol_0)
   Genes: (fig|665029.12.peg.5219 or fig|665029.12.peg.1465) and (fig|665029.12.peg.5214 or fig|665029.12.peg.1460)

327. 8-methyl-3-oxo-nonanoyl-ACP:NADP+ oxidoreductase (rxn05418_c0), EC 1.1.1.0
   NADPH + H+ + 8-methyl-3-oxo-nonanoyl-ACP <=> NADP + 8-methyl-3-hydroxy-nonanoyl-ACP  (cytosol_0)
   Genes: fig|665029.12.peg.6576 or fig|665029.12.peg.5587 or fig|665029.12.peg.2822 or fig|665029.12.peg.1462 or fig|665029.12.peg.1833 or fig|665029.12.peg.5216

328. 12-methyl-tridecanoyl-ACP:malonyl-[acyl-carrier-protein] C-acyltransferase (decarboxylating) (rxn05429_c0), EC 2.3.1.0
   Malonyl-acyl-carrierprotein- + 12-methyl-tridecanoyl-ACP => CO2 + ACP + 14-methyl-3-oxo-pentadecanoyl-ACP  (cytosol_0)
   Genes: (fig|665029.12.peg.1465 or fig|665029.12.peg.5219) and (fig|665029.12.peg.5214 or fig|665029.12.peg.1460)

329. 14-methyl-3-oxo-pentadecanoyl-ACP:NADP+ oxidoreductase (rxn05430_c0), EC 1.1.1.0
   NADPH + H+ + 14-methyl-3-oxo-pentadecanoyl-ACP <=> NADP + 14-methyl-3-hydroxy-pentadecanoyl-ACP  (cytosol_0)
   Genes: fig|665029.12.peg.5216 or fig|665029.12.peg.2822 or fig|665029.12.peg.1833 or fig|665029.12.peg.1462 or fig|665029.12.peg.6576 or fig|665029.12.peg.5587

330. 5-methyl-hexanoyl-ACP:malonyl-[acyl-carrier-protein] C-acyltransferase (decarboxylating) (rxn05388_c0), EC 2.3.1.0
   Malonyl-acyl-carrierprotein- + 5-methyl-hexanoyl-ACP => CO2 + ACP + 7-methyl-3-oxo-octanoyl-ACP  (cytosol_0)
   Genes: (fig|665029.12.peg.5214 or fig|665029.12.peg.1460) and (fig|665029.12.peg.5219 or fig|665029.12.peg.1465)

331. 7-methyl-3-oxo-octanoyl-ACP:NADP+ oxidoreductase (rxn05389_c0), EC 1.1.1.0
   NADPH + H+ + 7-methyl-3-oxo-octanoyl-ACP <=> NADP + 7-methyl-3-hydroxy-octanoyl-ACP  (cytosol_0)
   Genes: fig|665029.12.peg.5216 or fig|665029.12.peg.1833 or fig|665029.12.peg.2822 or fig|665029.12.peg.1462 or fig|665029.12.peg.5587 or fig|665029.12.peg.6576

332. 7-methyl-3-hydroxy-octanoyl-ACP hydro-lyase (rxn05390_c0), EC 4.2.1.0
   7-methyl-3-hydroxy-octanoyl-ACP => 7-methyl-trans-oct-2-enoyl-ACP + H2O  (cytosol_0)
   Genes: unknown gene

333. 7-methyl-trans-oct-2-enoyl-ACP:NAD+ oxidoreductase (A-specific) (rxn05440_c0), EC 1.3.1.0
   NADH + 7-methyl-trans-oct-2-enoyl-ACP + H+ => 7-methyl-octanoyl-ACP + NAD  (cytosol_0)
   Genes: unknown gene

334. 4-methyl-hexanoyl-ACP:malonyl-[acyl-carrier-protein] C-acyltransferase (decarboxylating) (rxn05363_c0), EC 2.3.1.0
   Malonyl-acyl-carrierprotein- + 4-methyl-hexanoyl-ACP => CO2 + ACP + 6-methyl-3-oxo-octanoyl-ACP  (cytosol_0)
   Genes: (fig|665029.12.peg.1460 or fig|665029.12.peg.5214) and (fig|665029.12.peg.5219 or fig|665029.12.peg.1465)

335. 6-methyl-3-oxo-octanoyl-ACP:NADP+ oxidoreductase (rxn05364_c0), EC 1.1.1.0
   NADPH + H+ + 6-methyl-3-oxo-octanoyl-ACP <=> NADP + 6-methyl-3-hydroxy-octanoyl-ACP  (cytosol_0)
   Genes: fig|665029.12.peg.2822 or fig|665029.12.peg.1462 or fig|665029.12.peg.1833 or fig|665029.12.peg.5587 or fig|665029.12.peg.6576 or fig|665029.12.peg.5216

336. 6-methyl-3-hydroxy-octanoyl-ACP hydro-lyase (rxn05365_c0), EC 4.2.1.0
   6-methyl-3-hydroxy-octanoyl-ACP => 6-methyl-trans-oct-2-enoyl-ACP + H2O  (cytosol_0)
   Genes: unknown gene

337. 6-methyl-trans-oct-2-enoyl-ACP:NAD+ oxidoreductase (A-specific) (rxn05434_c0), EC 1.3.1.0
   H+ + 6-methyl-trans-oct-2-enoyl-ACP + NADH => NAD + 6-methyl-octanoyl-ACP  (cytosol_0)
   Genes: unknown gene

338. 3-Oxooctodecanoyl-ACP:malonyl-[acyl-carrier-protein] C-acyltransferase (decarboxylating) (rxn05460_c0), EC 2.3.1.0
   hexadecanoyl-acp + Malonyl-acyl-carrierprotein- => CO2 + ACP + 3-Oxooctodecanoyl-ACP  (cytosol_0)
   Genes: (fig|665029.12.peg.1460 or fig|665029.12.peg.5214) and (fig|665029.12.peg.5219 or fig|665029.12.peg.1465)

339. 3-Hydroxyoctodecanoyl-ACP:NADP+ oxidoreductase (rxn05461_c0), EC 1.1.1.0
   NADPH + H+ + 3-Oxooctodecanoyl-ACP <=> NADP + 3-Hydroxyoctodecanoyl-ACP  (cytosol_0)
   Genes: fig|665029.12.peg.5587 or fig|665029.12.peg.6576 or fig|665029.12.peg.1833 or fig|665029.12.peg.2822 or fig|665029.12.peg.1462 or fig|665029.12.peg.5216

340. 8-methyl-nonanoyl-ACP:malonyl-[acyl-carrier-protein] C-acyltransferase (decarboxylating) (rxn05421_c0), EC 2.3.1.0
   Malonyl-acyl-carrierprotein- + 8-methyl-nonanoyl-ACP => CO2 + ACP + 10-methyl-3-oxo-undecanoyl-ACP  (cytosol_0)
   Genes: (fig|665029.12.peg.5219 or fig|665029.12.peg.1465) and (fig|665029.12.peg.5214 or fig|665029.12.peg.1460)

341. 10-methyl-3-oxo-undecanoyl-ACP:NADP+ oxidoreductase (rxn05422_c0), EC 1.1.1.0
   NADPH + H+ + 10-methyl-3-oxo-undecanoyl-ACP <=> NADP + 10-methyl-3-hydroxy-undecanoyl-ACP  (cytosol_0)
   Genes: fig|665029.12.peg.5216 or fig|665029.12.peg.5587 or fig|665029.12.peg.6576 or fig|665029.12.peg.2822 or fig|665029.12.peg.1462 or fig|665029.12.peg.1833

342. 10-methyl-undecanoyl-ACP:malonyl-[acyl-carrier-protein] C-acyltransferase (decarboxylating) (rxn05425_c0), EC 2.3.1.0
   Malonyl-acyl-carrierprotein- + 10-methyl-undecanoyl-ACP => CO2 + ACP + 12-methyl-3-oxo-tridecanoyl-ACP  (cytosol_0)
   Genes: (fig|665029.12.peg.1460 or fig|665029.12.peg.5214) and (fig|665029.12.peg.1465 or fig|665029.12.peg.5219)

343. 12-methyl-3-oxo-tridecanoyl-ACP:NADP+ oxidoreductase (rxn05426_c0), EC 1.1.1.0
   NADPH + H+ + 12-methyl-3-oxo-tridecanoyl-ACP <=> NADP + 12-methyl-3-hydroxy-tridecanoyl-ACP  (cytosol_0)
   Genes: fig|665029.12.peg.5216 or fig|665029.12.peg.5587 or fig|665029.12.peg.6576 or fig|665029.12.peg.2822 or fig|665029.12.peg.1462 or fig|665029.12.peg.1833

344. 5-methyl-3-oxo-hexanoyl-ACP:NADP+ oxidoreductase (rxn05385_c0), EC 1.1.1.0
   NADPH + H+ + 5-methyl-3-oxo-hexanoyl-ACP <=> NADP + 5-methyl-3-hydroxy-hexanoyl-ACP  (cytosol_0)
   Genes: fig|665029.12.peg.1833 or fig|665029.12.peg.2822 or fig|665029.12.peg.1462 or fig|665029.12.peg.6576 or fig|665029.12.peg.5587 or fig|665029.12.peg.5216

345. 5-methyl-3-hydroxy-hexanoyl-ACP hydro-lyase (rxn05386_c0), EC 4.2.1.0
   5-methyl-3-hydroxy-hexanoyl-ACP => 5-methyl-trans-hex-2-enoyl-ACP + H2O  (cytosol_0)
   Genes: unknown gene

346. 5-methyl-trans-hex-2-enoyl-ACP:NAD+ oxidoreductase (A-specific) (rxn05439_c0), EC 1.3.1.0
   H+ + NADH + 5-methyl-trans-hex-2-enoyl-ACP => 5-methyl-hexanoyl-ACP + NAD  (cytosol_0)
   Genes: unknown gene

347. 4-methyl-3-oxo-pentanoyl-ACP:NADP+ oxidoreductase (rxn05410_c0), EC 1.1.1.0
   NADPH + H+ + 4-methyl-3-oxo-pentanoyl-ACP <=> NADP + 4-methyl-3-hydroxy-pentanoyl-ACP  (cytosol_0)
   Genes: fig|665029.12.peg.5216 or fig|665029.12.peg.5587 or fig|665029.12.peg.6576 or fig|665029.12.peg.2822 or fig|665029.12.peg.1462 or fig|665029.12.peg.1833

348. 4-methyl-3-oxo-hexanoyl-ACP:NADP+ oxidoreductase (rxn05360_c0), EC 1.1.1.0
   NADPH + H+ + 4-methyl-3-oxo-hexanoyl-ACP <=> NADP + 4-methyl-3-hydroxy-hexanoyl-ACP  (cytosol_0)
   Genes: fig|665029.12.peg.6576 or fig|665029.12.peg.5587 or fig|665029.12.peg.2822 or fig|665029.12.peg.1462 or fig|665029.12.peg.1833 or fig|665029.12.peg.5216

349. 4-methyl-3-hydroxy-hexanoyl-ACP hydro-lyase (rxn05361_c0), EC 4.2.1.0
   4-methyl-3-hydroxy-hexanoyl-ACP => 4-methyl-trans-hex-2-enoyl-ACP + H2O  (cytosol_0)
   Genes: unknown gene

350. 4-methyl-trans-hex-2-enoyl-ACP:NAD+ oxidoreductase (A-specific) (rxn05433_c0), EC 1.3.1.0
   NADH + H+ + 4-methyl-trans-hex-2-enoyl-ACP => NAD + 4-methyl-hexanoyl-ACP  (cytosol_0)
   Genes: unknown gene

351. anteisoheptadecanoyl-lipoteichoic acid synthesis (n=24), linked, N-acetylglucosamine substituted (rxn10311_c0), EC 2.7.8.-
   24 UDP-N-acetylglucosamine + Anteisoheptadecanoyllipoteichoic acid (n=24), linked, unsubstituted <=> 24 UDP + Anteisoheptadecanoyllipoteichoic acid (n=24), linked, N-acetyl-D-glucosamine  (cytosol_0)
   Genes: fig|665029.12.peg.172 or fig|665029.12.peg.3926

352. (S,S)-Butane-2,3-diol:NAD+ oxidoreductase (rxn02632_c0)
   NAD + (S,S)-2,3-Butanediol <=> NADH + H+ + (S)-Acetoin  (cytosol_0)
   Genes: fig|665029.12.peg.2171 or fig|665029.12.peg.5925

353. DNA replication (rxn13783_c0)
   => DNA replication  (cytosol_0)
   Genes: unknown gene and (fig|665029.12.peg.6279 or fig|665029.12.peg.3645 or fig|665029.12.peg.2525 or fig|665029.12.peg.7399) and unknown gene and (fig|665029.12.peg.7398 or fig|665029.12.peg.3644) and unknown gene and (fig|665029.12.peg.4214 or fig|665029.12.peg.460) and (fig|665029.12.peg.6486 or fig|665029.12.peg.2732) and (fig|665029.12.peg.1113 or fig|665029.12.peg.4867) and (fig|665029.12.peg.3949 or fig|665029.12.peg.195) and (fig|665029.12.peg.1469 or fig|665029.12.peg.5223) and unknown gene and (fig|665029.12.peg.6223 or fig|665029.12.peg.2469) and (fig|665029.12.peg.134 or fig|665029.12.peg.3888) and (fig|665029.12.peg.4172 or fig|665029.12.peg.418) and (fig|665029.12.peg.4767 or fig|665029.12.peg.1013) and (fig|665029.12.peg.441 or fig|665029.12.peg.4195) and (fig|665029.12.peg.7028 or fig|665029.12.peg.3274) and unknown genes and (fig|665029.12.peg.2330 or fig|665029.12.peg.6084) and (fig|665029.12.peg.1895 or fig|665029.12.peg.5649) and unknown gene and (fig|665029.12.peg.7396 or fig|665029.12.peg.3642)

354. ATP:guanidinoethyyl-methyl-phosphate phosphotransferase (rxn03046_c0), EC 2.7.3.7
   ATP + Guanidinoethyl methyl phosphate <=> ADP + H+ + N'-Phosphoguanidinoethyl methyl phosphate  (cytosol_0)
   Genes: fig|665029.12.peg.6288 or fig|665029.12.peg.2534

355. Sulfate adenyltransferase (rxn09240_c0)
   H2O + ATP + GTP + Sulfate <=> Phosphate + PPi + GDP + H+ + APS  (cytosol_0)
   Genes: (fig|665029.12.peg.4505 or fig|665029.12.peg.751) and (fig|665029.12.peg.750 or fig|665029.12.peg.4504)

356. AMP sulfite thioredoxin disulfide oxidoreductaseadenosine 5 phosphosulfate forming (rxn05256_c0), EC 1.8.4.10
   APS + trdrd => AMP + H+ + Sulfite + trdox  (cytosol_0)
   Genes: (fig|665029.12.peg.746 or fig|665029.12.peg.4500) and unknown gene

357. peptide-methionine:thioredoxin-disulfide S-oxidoreductase (rxn07438_c0), EC 1.8.4.12
   H2O + trdox + Peptide-L-methionine <=> trdrd + Peptide-L-methionine (R)-S-oxide  (cytosol_0)
   Genes: fig|665029.12.peg.1961 or fig|665029.12.peg.5715

358. O3 acetyl L serine thiosulfate 2 amino 2 carboxyethyltransferase reducing L cysteine forming (rxn05733_c0), EC 2.5.1.47, 2.5.1.49
   H2S2O3 + O-Acetyl-L-serine + trdrd => Acetate + H+ + Sulfite + L-Cysteine + trdox  (cytosol_0)
   Genes: fig|665029.12.peg.6233 or fig|665029.12.peg.2479 or fig|665029.12.peg.2472 or fig|665029.12.peg.6226

359. hydrogen peroxide reductase (thioredoxin) (rxn09296_c0), EC 1.11.1.-
   H2O2 + trdrd => 2 H2O + trdox  (cytosol_0)
   Genes: fig|665029.12.peg.3924 or fig|665029.12.peg.170

360. ATP:D-ribose-5-phosphate 1-phosphotransferase (rxn00771_c0), EC 2.7.1.18
   ATP + H+ + ribose-5-phosphate <=> ADP + Ribose 1,5-bisphosphate  (cytosol_0)
   Genes: fig|665029.12.peg.1943 or fig|665029.12.peg.5697

361. succinate dehyrdogenase (rxn10126_c0)
   FADH2 + Ubiquinone-8 => FAD + H+ + Ubiquinol-8  (cytosol_0)
   Genes: ((fig|665029.12.peg.4911 or fig|665029.12.peg.1157) and (fig|665029.12.peg.1156 or fig|665029.12.peg.4910)) or (fig|665029.12.peg.1154 or fig|665029.12.peg.4908) or (fig|665029.12.peg.1155 or fig|665029.12.peg.4909)

362. rxn03463 (rxn03463_c0), EC 2.4.99.8
   CMP-N-acetylneuraminate + GT1a <=> CMP + H+ + GQ1  (cytosol_0)
   Genes: fig|665029.12.peg.959

363. Lactose galactohydrolase (rxn00816_c0), EC 3.2.1.108, 3.2.1.23
   H2O + LACT <=> D-Glucose + Galactose  (cytosol_0)
   Genes: (fig|665029.12.peg.908 or fig|665029.12.peg.4662) or (fig|665029.12.peg.4662 or fig|665029.12.peg.908)

364. Maltodextrin glucosidase (maltopentaose) (rxn08934_c0)
   H2O + Maltopentaose <=> D-Glucose + Maltotetraose  (cytosol_0)
   Genes: fig|665029.12.peg.1844 or fig|665029.12.peg.5598